One subsystem of CLasIshi_M15 (cristalzucsd/Liberibacter), a genome-scale metabolic model of an organism or community that the file does not name: 11 reactions and 12 genes.

1. Aspartate kinase, EC 2.7.2.4
   ATP + L-Aspartate → ADP + 4-Phospho-L-aspartate  (unknownCompartment1)
   Genes: VBICanLib130745_0803

2. Aspartate-semialdehyde dehydrogenase, EC 1.2.1.11
   Nicotinamide adenine dinucleotide phosphate - reduced + H+ + 4-Phospho-L-aspartate → Nicotinamide adenine dinucleotide phosphate + Phosphate + L-Aspartate 4-semialdehyde  (unknownCompartment1)
   Genes: VBICanLib130745_0204

3. Dihydrodipicolinate synthase
   Pyruvate + L-Aspartate 4-semialdehyde → H+ + 2 H2O + 2,3-Dihydrodipicolinate  (unknownCompartment1)
   Genes: VBICanLib130745_0171

4. Dihydrodipicolinate reductase (NADPH), EC 1.3.1.26
   Nicotinamide adenine dinucleotide phosphate - reduced + H+ + 2,3-Dihydrodipicolinate → Nicotinamide adenine dinucleotide phosphate + 2,3,4,5-Tetrahydrodipicolinate  (unknownCompartment1)
   Genes: VBICanLib130745_0174

5. Tetrahydrodipicolinate succinylase, EC 2.3.1.117
   H2O + Succinyl-CoA + 2,3,4,5-Tetrahydrodipicolinate → Coenzyme A + N-Succinyl-2-L-amino-6-oxoheptanedioate  (unknownCompartment1)
   Genes: VBICanLib130745_0992 and VBICanLib130745_0993

6. Succinyldiaminopimelate transaminase, EC 2.6.1.17
   2-Oxoglutarate + N-Succinyl-LL-2,6-diaminoheptanedioate ⇌ L-Glutamate + N-Succinyl-2-L-amino-6-oxoheptanedioate  (unknownCompartment1)
   Genes: VBICanLib130745_0345

7. Homoserine dehydrogenase  NADH   irreversible, EC 1.1.1.3
   H+ + Nicotinamide adenine dinucleotide - reduced + L-Aspartate 4-semialdehyde ⇌ Nicotinamide adenine dinucleotide + L-Homoserine  (unknownCompartment1)
   Genes: VBICanLib130745_0832

8. Succinyl-diaminopimelate desuccinylase, EC 3.5.1.18
   H2O + N-Succinyl-LL-2,6-diaminoheptanedioate → Succinate + LL-2,6-Diaminoheptanedioate  (unknownCompartment1)
   Genes: VBICanLib130745_0458

9. Diaminopimelate epimerase, EC 5.1.1.7
   LL-2,6-Diaminoheptanedioate ⇌ Meso-2,6-Diaminoheptanedioate  (unknownCompartment1)
   Genes: VBICanLib130745_0534

10. Diaminopimelate decarboxylase, EC 4.1.1.20
   H+ + Meso-2,6-Diaminoheptanedioate → CO2 + L-Lysine  (unknownCompartment1)
   Genes: VBICanLib130745_0281

11. Lysyl-tRNA synthetase, EC 6.1.1.6
   ATP + L-Lysine + TRNA(Lys) → AMP + Diphosphate + L-Lysine-tRNA (Lys)  (unknownCompartment1)
   Genes: VBICanLib130745_1069

Subsystem: Lysine Biosynthesis